Tyrosine, Tryptophan, and Phenylalanine Metabolism in an organism or community that the file does not name
Subsystem of SRR9220655.asm1 (Gibbons-Lab/2021_microbiome_course_data), a genome-scale metabolic model of an organism or community that the file does not name. It holds 21 reactions and 19 genes.
The model file names no subsystems; reactions are grouped by the subsystem or pathway that their identifiers have in BiGG, VMH, KEGG or MetaCyc, so a group may be only a fragment of its pathway.

reaction | equation | compartment | EC | gene rule | PMID
Amidase | H2O + 2 Phenylacetamide → Ammonium + Phenylacetic acid | cytosol | 3.5.1.11, 3.5.1.4 | k141_26_152 or k141_3_31 | -
3-deoxy-D-arabino-heptulosonate 7-phosphate synthetase | D-Erythrose 4-phosphate + H2O + Phosphoenolpyruvate → 2-Dehydro-3-deoxy-D-arabino-heptonate 7-phosphate + Phosphate | cytosol | 2.5.1.54 | k141_35_34 | -
3-dehydroquinate synthase | 2-Dehydro-3-deoxy-D-arabino-heptonate 7-phosphate → 3-Dehydroquinate + Phosphate | cytosol | 4.2.3.4 | k141_35_35 | -
3-dehydroquinate dehydratase, irreversible | 3-Dehydroquinate → 3-Dehydroshikimate + H2O | cytosol | 4.2.1.10 | k141_30_3 or k141_35_35 or k141_3_254 or k141_3_93 | -
Shikimate dehydrogenase | 3-Dehydroshikimate + H+ + NADPH ⇌ NADP+ + Shikimate | cytosol | 1.1.1.25, 1.1.1.282 | k141_26_111 or k141_35_35 | -
Shikimate kinase | ATP + Shikimate → ADP + H+ + Shikimate 5-phosphate | cytosol | 2.7.1.71 | k141_35_35 or k141_35_39 | -
3-phosphoshikimate 1-carboxyvinyltransferase | Phosphoenolpyruvate + Shikimate 5-phosphate ⇌ 5-O-(1-Carboxyvinyl)-3-phosphoshikimate + Phosphate | cytosol | 2.5.1.19 | k141_35_35 or k141_35_38 | -
Chorismate synthase | 5-O-(1-Carboxyvinyl)-3-phosphoshikimate → Chorismate + Phosphate | cytosol | 4.2.3.5 | k141_35_36 | -
Chorismate mutase | Chorismate → Prephenate | cytosol | 5.4.99.5 | k141_35_34 or k141_35_40 or k141_36_13 | -
Prephenate dehydrogenase | NAD+ + Prephenate → 3-(4-Hydroxyphenyl)pyruvate + CO2 + NADH | cytosol | 1.3.1.12 | k141_35_37 or k141_35_38 | -
Tyrosine transaminase | 2-Oxoglutarate + L-Tyrosine ⇌ 3-(4-Hydroxyphenyl)pyruvate + L-Glutamate | cytosol | 2.6.1.1, 2.6.1.5, 2.6.1.57, 2.6.1.9 | k141_1_20 or k141_35_20 or k141_47_144 or k141_50_4 or k141_7_4 | -
Tyrosine transaminase  irreversible | 3-(4-Hydroxyphenyl)pyruvate + L-Glutamate → 2-Oxoglutarate + L-Tyrosine | cytosol | 2.6.1.1, 2.6.1.5, 2.6.1.57, 2.6.1.9 | k141_47_144 | -
Phenylalanine transaminase | 2-Oxoglutarate + L-Phenylalanine ⇌ L-Glutamate + Phenylpyruvate | cytosol | 2.6.1.1, 2.6.1.5, 2.6.1.57, 2.6.1.9 | k141_1_20 or k141_35_20 or k141_47_144 or k141_50_4 or k141_7_4 | -
Prephenate dehydrogenase  NADP | NADP+ + Prephenate → 3-(4-Hydroxyphenyl)pyruvate + CO2 + NADPH | cytosol | 1.3.1.13 | k141_35_37 | -
Prephenate dehydratase | H+ + Prephenate → CO2 + H2O + Phenylpyruvate | cytosol | 4.2.1.51, 4.2.1.91 | k141_35_40 | -
Quinate dehydrogenase | NAD+ + Quinate → 3-Dehydroquinate + H+ + NADH | cytosol | 1.1.1.24, 1.1.1.282 | k141_26_111 | -
Quinate dehydrogenase (NADP) | NADP+ + Quinate → 3-Dehydroquinate + H+ + NADPH | cytosol | - | k141_26_111 | -
Anthranilate phosphoribosyltransferase | Anthranilate + 5-Phospho-alpha-D-ribose 1-diphosphate → Diphosphate + N-(5-Phospho-D-ribosyl)anthranilate | cytosol | 2.4.2.18 | - | -
Phosphoribosylanthranilate isomerase (irreversible) | N-(5-Phospho-D-ribosyl)anthranilate → 1-(2-Carboxyphenylamino)-1-deoxy-D-ribulose 5-phosphate | cytosol | 5.3.1.24 | - | -
Indole-3-glycerol-phosphate synthase | 1-(2-Carboxyphenylamino)-1-deoxy-D-ribulose 5-phosphate + H+ → C'-(3-Indolyl)-glycerol 3-phosphate + CO2 + H2O | cytosol | 4.1.1.48 | - | -
Tryptophan synthase (indoleglycerol phosphate) | C'-(3-Indolyl)-glycerol 3-phosphate + L-Serine → Glyceraldehyde 3-phosphate + H2O + L-Tryptophan | cytosol | 4.2.1.20 | - | -

Genes: k141_26_152, k141_3_31, k141_35_34, k141_35_40, k141_36_13, k141_35_36, k141_35_35, k141_30_3, k141_3_254, k141_3_93, k141_1_20, k141_35_20, k141_47_144, k141_50_4, k141_7_4, k141_35_37, k141_35_38, k141_26_111, k141_35_39